One subsystem of AGORA2 Bifidobacterium longum longum JCM 1217, a genome-scale metabolic model of Bifidobacterium longum longum JCM 1217, version 2.01: 9 reactions and 9 genes.

reaction | equation | compartment | EC | gene rule | PMID
4-hydroxy-tetrahydrodipicolinate synthase | L-Aspartate 4-semialdehyde + Pyruvate ⇌ 4-hydroxy-tetrahydrodipicolinate + H2O + H+ | cytosol | - | 565042.3.433.peg | -
4-hydroxy-tetrahydrodipicolinate reductase | 4-hydroxy-tetrahydrodipicolinate + H+ + NADH ⇌ H2O + NAD+ + 2,3,4,5-Tetrahydrodipicolinate | cytosol | - | 565042.3.432.peg | -
tetrahydrodipicolinate succinylase | H2O + Succinyl-CoA + 2,3,4,5-Tetrahydrodipicolinate → CoA + N-Succinyl-2-L-amino-6-oxoheptanedioate | cytosol | 2.3.1.117 | 565042.3.1582.peg | -
succinyldiaminopimelate transaminase | 2-Oxoglutarate + N-Succinyl-LL-2,6-diaminoheptanedioate ⇌ L-glutamate + N-Succinyl-2-L-amino-6-oxoheptanedioate | cytosol | 2.6.1.17 | 565042.3.1755_9.peg | -
N-acetyl-L,L-diaminopimelate deacetylase | H2O + N6-Acetyl-LL-2,6-diaminoheptanedioate ⇌ LL-2,6-Diaminoheptanedioate + Acetate | cytosol | 3.5.1.47 | 565042.3.1411_17.peg | -
diaminopimelate epimerase | LL-2,6-Diaminoheptanedioate ⇌ meso-2,6-Diaminoheptanedioate | cytosol | 5.1.1.7 | 565042.11.peg.1416 | -
dihydrodipicolinate synthase | L-Aspartate 4-semialdehyde + Pyruvate → 2,3-Dihydrodipicolinate + 2 H2O + H+ | cytosol | 4.3.3.7 | 565042.11.peg.436 | -
dihydrodipicolinate reductase (NADPH) | 2,3-Dihydrodipicolinate + H+ + NADPH → NADP+ + 2,3,4,5-Tetrahydrodipicolinate | cytosol | 1.3.1.26 | 565042.11.peg.435 | -
succinyl-diaminopimelate desuccinylase | H2O + N-Succinyl-LL-2,6-diaminoheptanedioate → LL-2,6-Diaminoheptanedioate + Succinate | cytosol | 3.5.1.18 | 565042.3.1811.peg | -

Genes: 565042.3.432.peg, 565042.3.433.peg, 565042.3.1411_17.peg, 565042.11.peg.1416, 565042.11.peg.435, 565042.11.peg.436, 565042.3.1811.peg, 565042.3.1755_9.peg, 565042.3.1582.peg

Subsystem: Lysine metabolism